HCT_15_Zielinski_2017_core (PhysiCelldFBA/dfba_sbml_models): Tyrosine metabolism
Organism: Homo sapiens
4 reactions and 4 genes.
The model file names no subsystems; reactions are grouped by the subsystem or pathway that their identifiers have in BiGG, VMH, KEGG or MetaCyc, so a group may be only a fragment of its pathway.

1. 4-Hydroxyphenylpyruvate:oxygen oxidoreductase (34HPPOR), EC 1.13.11.27
   3-(4-Hydroxyphenyl)pyruvate + O2 → CO2 + Homogentisate  (cytosol)
   Genes: HPD

2. Homogentisate:oxygen 1,2-oxidoreductase (decyclizing) (HGNTOR), EC 1.13.11.5
   Homogentisate + O2 → 4-Maleylacetoacetate + H+  (cytosol)
   Genes: HGD

3. maleylacetoacetate isomerase (MACACI), EC 5.2.1.2
   4-Maleylacetoacetate → 4-Fumarylacetoacetate  (cytosol)
   Genes: GSTZ1 or GSTZ1 or GSTZ1

4. fumarylacetoacetase (FUMAC), EC 3.7.1.2
   4-Fumarylacetoacetate + H2O → Acetoacetate + Fumarate + H+  (cytosol)
   Genes: FAH